Valine, leucine and isoleucine degradation in Eubacterium hallii DSM 3353
Subsystem of EMBL GEMs Eubacterium hallii DSM 3353, a genome-scale metabolic model of Eubacterium hallii DSM 3353. It holds 4 reactions and 2 genes.
The model file names no subsystems; reactions are grouped by the subsystem or pathway that their identifiers have in BiGG, VMH, KEGG or MetaCyc, so a group may be only a fragment of its pathway.

1. 2 Methylprop 2 enoyl CoA  2 Methylbut 2 enoyl CoA, EC 4.2.1.17
   H2O + Trans-2-Methylbut-2-enoyl-CoA ⇌ (S)-3-Hydroxy-2-methylbutyryl-CoA  (cytosol)
   Genes: KDJ91_RS14530 [WP_005343417_1]

2. 3 hydroxyacyl CoA dehydrogenase  2 Methylacetoacetyl CoA, EC 1.1.1.35
   Nicotinamide adenine dinucleotide + (S)-3-Hydroxy-2-methylbutyryl-CoA ⇌ H+ + Nicotinamide adenine dinucleotide - reduced + 2-Methyl-3-acetoacetyl-CoA  (cytosol)

3. 2-Methylacetyl-CoA thiolase, EC 2.3.1.9
   Coenzyme A + 2-Methyl-3-acetoacetyl-CoA → Acetyl-CoA + Propanoyl-CoA  (cytosol)
   Genes: KDJ91_RS14535 [WP_005343416_1]

4. 2-oxoisovalerate dehydrogenase (acylating; 3-methyl-2-oxopentanoate), EC 1.2.1.25
   (S)-3-Methyl-2-oxopentanoate + Coenzyme A + Nicotinamide adenine dinucleotide → CO2 + Nicotinamide adenine dinucleotide - reduced + 2-Methylbutanoyl-CoA  (cytosol)

Genes: KDJ91_RS14530, KDJ91_RS14535